A KEGG organism pathway
Organism: Campylobacter vicugnae (Prokaryotes > Bacteria > Campylobacterota > Campylobacter) (part 5 of 5)
Derived from the reference map by orthology, which does not show that the pathway is active here.

Further reactions
* Adenylyl sulfate <=> P1,P4-Bis(5'-adenosyl)tetraphosphate. Adenylyl sulfate + ATP <=> Sulfate + P1,P4-Bis(5'-adenosyl)tetraphosphate (R01618, EC 2.7.7.53). Catalysed by ATP adenylyltransferase: CVIC12175_0621.
* Adenosine <=> Adenine. Adenosine + Orthophosphate <=> Adenine + alpha-D-Ribose 1-phosphate (R01561, EC 2.4.2.1). Catalysed by purine-nucleoside/S-methyl-5'-thioadenosine phosphorylase / adenosine deaminase: CVIC12175_1324.
* AMP <=> Adenine. AMP + Diphosphate <=> Adenine + 5-Phospho-alpha-D-ribose 1-diphosphate (R00190, EC 2.4.2.7). Catalysed by adenine phosphoribosyltransferase: apt (CVIC12175_0930).
* P1,P4-Bis(5'-adenosyl)tetraphosphate <=> ADP. ADP + ATP <=> Orthophosphate + P1,P4-Bis(5'-adenosyl)tetraphosphate (R00126, EC 2.7.7.53). Catalysed by ATP adenylyltransferase: CVIC12175_0621.
* 3',5'-Cyclic AMP <=> AMP. 3',5'-Cyclic AMP + H2O <=> AMP (R00191, EC 3.1.4.17). Catalysed by 3',5'-cyclic-nucleotide phosphodiesterase: CVIC12175_0877.
* dATP <=> dADP. dATP + Pyruvate <=> dADP + Phosphoenolpyruvate (R01138, EC 2.7.1.40). Catalysed by pyruvate kinase: pykF.
* dADP <=> dAMP. ATP + dAMP <=> ADP + dADP (R01547, EC 2.7.4.3). Catalysed by adenylate kinase: adk.
* dAMP <=> Deoxyadenosine. dAMP + H2O <=> Deoxyadenosine + Orthophosphate (R02088, EC 3.1.3.5). Catalysed by 5'/3'-nucleotidase: surE; 5'-nucleotidase / UDP-sugar diphosphatase: ushA.
* 1-(5'-Phosphoribosyl)-5-amino-4-imidazolecarboxamide <=> 5-Amino-4-imidazolecarboxyamide. 1-(5'-Phosphoribosyl)-5-amino-4-imidazolecarboxamide + Diphosphate <=> 5-Amino-4-imidazolecarboxyamide + 5-Phospho-alpha-D-ribose 1-diphosphate (R04378, EC 2.4.2.7). Catalysed by adenine phosphoribosyltransferase: apt.
* Dimethylallyl diphosphate <=> tRNA containing 6-isopentenyladenosine. Dimethylallyl diphosphate + tRNA adenine <=> Diphosphate + tRNA containing 6-isopentenyladenosine (R01122, EC 2.5.1.75). Catalysed by tRNA dimethylallyltransferase: miaA (CVIC12175_1392).
* D-Fructose 1-phosphate <=> Glycerone phosphate. D-Fructose 1-phosphate <=> Glycerone phosphate + D-Glyceraldehyde (R02568, EC 4.1.2.13). Catalysed by fructose-bisphosphate aldolase, class II: fbaA.
* CTP <=> CMP. CTP + H2O <=> CMP + Diphosphate (R00515, EC 3.6.1.-). Catalysed by nucleoside triphosphate pyrophosphatase: maf (CVIC12175_1121).
* CMP <=> Cytidine. CMP + H2O <=> Cytidine + Orthophosphate (R00511, EC 3.1.3.5). Catalysed by 5'/3'-nucleotidase: surE; 5'-nucleotidase / UDP-sugar diphosphatase: ushA.
* dCTP <=> dUTP. dCTP + H2O <=> dUTP + Ammonia (R02325, EC 3.5.4.13). Catalysed by dCTP deaminase: dcd (CVIC12175_0291).
* dUDP <=> dUMP. ATP + dUMP <=> ADP + dUDP (R02098, EC 2.7.4.9). Catalysed by dTMP kinase: tmk.
* D-Lysine <=> 6-Amino-2-oxohexanoate. D-Lysine + 2-Oxo acid <=> 6-Amino-2-oxohexanoate + D-Amino acid (R02851, EC 2.6.1.21). Catalysed by D-alanine transaminase: CVIC12175_0482.
* L-Serine <=> 5,10-Methylenetetrahydromethanopterin. L-Serine + 5,6,7,8-Tetrahydromethanopterin <=> 5,10-Methylenetetrahydromethanopterin + Glycine + H2O (R09099, EC 2.1.2.1). Catalysed by glycine hydroxymethyltransferase: glyA.
* Chitobiose <=> N-Acetyl-D-glucosamine. Chitobiose + H2O <=> 2 N-Acetyl-D-glucosamine (R00022, EC 3.2.1.52). Catalysed by beta-N-acetylhexosaminidase: CVIC12175_0896.
* Uroporphyrinogen I <=> Coproporphyrinogen I. Uroporphyrinogen I <=> Coproporphyrinogen I + 4 CO2 (R04972, EC 4.1.1.37). Catalysed by uroporphyrinogen decarboxylase: hemE.
* Hydroxyproline <=> L-1-Pyrroline-3-hydroxy-5-carboxylate. Hydroxyproline + NAD+ <=> L-1-Pyrroline-3-hydroxy-5-carboxylate + NADH + H+ (R03291, EC 1.5.1.2). Catalysed by pyrroline-5-carboxylate reductase: proC.
* Hydroxyproline <=> L-1-Pyrroline-3-hydroxy-5-carboxylate. Hydroxyproline + NADP+ <=> L-1-Pyrroline-3-hydroxy-5-carboxylate + NADPH + H+ (R03293, EC 1.5.1.2). Catalysed by pyrroline-5-carboxylate reductase: proC.
* alpha-D-Ribose 1-phosphate <=> D-Ribose 5-phosphate (R01057, EC 5.4.2.2). Catalysed by phosphomannomutase / phosphoglucomutase: CVIC12175_0609.
* UMP <=> UTP. UTP + H2O <=> UMP + Diphosphate (R00662, EC 3.6.1.-). Catalysed by nucleoside triphosphate pyrophosphatase: maf.
* UMP <=> Uridine. UMP + H2O <=> Uridine + Orthophosphate (R00963, EC 3.1.3.5). Catalysed by 5'/3'-nucleotidase: surE; 5'-nucleotidase / UDP-sugar diphosphatase: ushA.
* Thiamin diphosphate <=> Thiamin triphosphate. Thiamin diphosphate + ADP <=> Thiamin triphosphate + AMP (R11319, EC 2.7.4.3). Catalysed by adenylate kinase: adk.
* 2-Polyprenyl-6-methoxy-1,4-benzoquinone <=> 2-Polyprenyl-3-methyl-6-methoxy-1,4-benzoquinone. 2-Polyprenyl-6-methoxy-1,4-benzoquinone + S-Adenosyl-L-methionine <=> 2-Polyprenyl-3-methyl-6-methoxy-1,4-benzoquinone + S-Adenosyl-L-homocysteine (R08774). Catalysed by demethylmenaquinone methyltransferase / 2-methoxy-6-polyprenyl-1,4-benzoquinol methylase: ubiE.
* meso-2,6-Diaminoheptanedioate <=> UDP-N-acetylmuramoyl-L-alanyl-gamma-D-glutamyl-meso-2,6-diaminopimelate. ATP + UDP-N-acetylmuramoyl-L-alanyl-D-glutamate + meso-2,6-Diaminoheptanedioate <=> ADP + Orthophosphate + UDP-N-acetylmuramoyl-L-alanyl-gamma-D-glutamyl-meso-2,6-diaminopimelate (R02788, EC 6.3.2.13). Catalysed by UDP-N-acetylmuramoyl-L-alanyl-D-glutamate--2,6-diaminopimelate ligase: murE (CVIC12175_0079).
* UDP-N-acetylmuramoyl-L-alanyl-gamma-D-glutamyl-meso-2,6-diaminopimelate <=> UDP-N-acetylmuramoyl-L-alanyl-D-glutamyl-6-carboxy-L-lysyl-D-alanyl-D-alanine. ATP + UDP-N-acetylmuramoyl-L-alanyl-gamma-D-glutamyl-meso-2,6-diaminopimelate + D-Alanyl-D-alanine <=> ADP + Orthophosphate + UDP-N-acetylmuramoyl-L-alanyl-D-glutamyl-6-carboxy-L-lysyl-D-alanyl-D-alanine (R04617, EC 6.3.2.10). Catalysed by UDP-N-acetylmuramoyl-tripeptide--D-alanyl-D-alanine ligase: murF (CVIC12175_0656).
* UDP-N-acetylmuramoyl-L-alanyl-D-glutamyl-6-carboxy-L-lysyl-D-alanyl-D-alanine <=> Undecaprenyl-diphospho-N-acetylmuramoyl-L-alanyl-D-glutamyl-meso-2,6-diaminopimeloyl-D-alanyl-D-alanine. UDP-N-acetylmuramoyl-L-alanyl-D-glutamyl-6-carboxy-L-lysyl-D-alanyl-D-alanine + di-trans,poly-cis-Undecaprenyl phosphate <=> UMP + Undecaprenyl-diphospho-N-acetylmuramoyl-L-alanyl-D-glutamyl-meso-2,6-diaminopimeloyl-D-alanyl-D-alanine (R05630, EC 2.7.8.13). Catalysed by phospho-N-acetylmuramoyl-pentapeptide-transferase: mraY (CVIC12175_0396).
* Undecaprenyl-diphospho-N-acetylmuramoyl-L-alanyl-D-glutamyl-meso-2,6-diaminopimeloyl-D-alanyl-D-alanine <=> Undecaprenyl-diphospho-N-acetylmuramoyl-(N-acetylglucosamine)-L-alanyl-D-glutamyl-meso-2,6-diaminopimeloyl-D-alanyl-D-alanine. Undecaprenyl-diphospho-N-acetylmuramoyl-L-alanyl-D-glutamyl-meso-2,6-diaminopimeloyl-D-alanyl-D-alanine + UDP-N-acetyl-alpha-D-glucosamine <=> Undecaprenyl-diphospho-N-acetylmuramoyl-(N-acetylglucosamine)-L-alanyl-D-glutamyl-meso-2,6-diaminopimeloyl-D-alanyl-D-alanine + UDP (R05032, EC 2.4.1.227). Catalysed by UDP-N-acetylglucosamine--N-acetylmuramyl-(pentapeptide) pyrophosphoryl-undecaprenol N-acetylglucosamine transferase: murG (CVIC12175_0767).
* 3-Indoleacetonitrile <=> Indole-3-acetate. 3-Indoleacetonitrile + 2 H2O <=> Indole-3-acetate + Ammonia (R03093, EC 3.5.5.1). Catalysed by nitrilase: CVIC12175_1033.
* 3-Hydroxyanthranilate <=> Cinnavalininate. 2 3-Hydroxyanthranilate + 4 Oxygen <=> Cinnavalininate + 2 Superoxide + 2 Hydrogen peroxide + 2 H+ (R02670, EC 1.11.1.6). Catalysed by catalase: katA (CVIC12175_0757).
* Nicotinate D-ribonucleotide <=> Nicotinate D-ribonucleoside. Nicotinate D-ribonucleotide + H2O <=> Nicotinate D-ribonucleoside + Orthophosphate (R03346, EC 3.1.3.5). Catalysed by 5'/3'-nucleotidase: surE; 5'-nucleotidase / UDP-sugar diphosphatase: ushA.
* NAD+ <=> NADP+. ATP + NAD+ <=> ADP + NADP+ (R00104, EC 2.7.1.23). Catalysed by NAD+ kinase: ppnK (CVIC12175_1018).
* dGDP <=> dGTP. dGTP + Pyruvate <=> dGDP + Phosphoenolpyruvate (R01858, EC 2.7.1.40). Catalysed by pyruvate kinase: pykF.
* dGDP <=> dGMP. ATP + dGMP <=> ADP + dGDP (R02090, EC 2.7.4.8). Catalysed by guanylate kinase: gmk.
* L-Alanine <=> D-Alanine (R00401, EC 5.1.1.1). Catalysed by alanine racemase: alr (CVIC12175_1413).
* Formate <=> CO2. Formate + NAD+ <=> H+ + CO2 + NADH (R00519, EC 1.17.1.9). Catalysed by formate dehydrogenase iron-sulfur subunit: CVIC12175_1132.
* D-Arginine <=> 5-Guanidino-2-oxopentanoate. D-Arginine + 2-Oxo acid <=> 5-Guanidino-2-oxopentanoate + D-Amino acid (R02924, EC 2.6.1.21). Catalysed by D-alanine transaminase: CVIC12175_0482.
* Indole <=> L-Tryptophan. L-Serine + Indole <=> L-Tryptophan + H2O (R00674, EC 4.2.1.20). Catalysed by tryptophan synthase alpha chain: trpA; tryptophan synthase beta chain: trpB.
* O-Phospho-L-serine <=> L-Cysteine. O-Phospho-L-serine + Hydrogen sulfide <=> L-Cysteine + Orthophosphate (R07274, EC 2.5.1.47). Catalysed by cysteine synthase: cysK.
* dTTP <=> dTMP. dTTP + H2O <=> dTMP + Diphosphate (R11323, EC 3.6.1.-). Catalysed by nucleoside triphosphate pyrophosphatase: maf.
* Thymidine <=> dTMP. dTMP + H2O <=> Thymidine + Orthophosphate (R01569, EC 3.1.3.5). Catalysed by 5'/3'-nucleotidase: surE; 5'-nucleotidase / UDP-sugar diphosphatase: ushA.
* 7,8-Diaminononanoate <=> 8-Amino-7-(carboxyamino)nonanoate. 7,8-Diaminononanoate + CO2 <=> 8-Amino-7-(carboxyamino)nonanoate (R12933, EC 6.3.3.3). Catalysed by dethiobiotin synthetase: bioD.
* Biotin <=> Biotinyl-5'-AMP. ATP + Biotin <=> Diphosphate + Biotinyl-5'-AMP (R01074, EC 6.3.4.15). Catalysed by BirA family transcriptional regulator, biotin operon repressor / biotin---[acetyl-CoA-carboxylase] ligase: birA (CVIC12175_0339).
* Biotinyl-5'-AMP <=> Holo-[carboxylase]. Biotinyl-5'-AMP + Apo-[carboxylase] <=> AMP + Holo-[carboxylase] (R05145, EC 6.3.4.15). Catalysed by BirA family transcriptional regulator, biotin operon repressor / biotin---[acetyl-CoA-carboxylase] ligase: birA.
* HCO3- <=> CO2. HCO3- + H+ <=> CO2 + H2O (R10092, EC 4.2.1.1). Catalysed by carbonic anhydrase: canB (CVIC12175_1423).
* Reduced FMN <=> Prenylated FMNH2. Dimethylallyl phosphate + Reduced FMN <=> Prenylated FMNH2 + Orthophosphate (R11225, EC 2.5.1.129). Catalysed by flavin prenyltransferase: ubiX.
* Trimethylamine <=> Trimethylamine N-oxide. Trimethylamine + 2 Ferricytochrome c + H2O <=> Trimethylamine N-oxide + 2 Ferrocytochrome c + 2 H+ (R02560, EC 1.7.2.3). Catalysed by trimethylamine-N-oxide reductase (cytochrome c): CVIC12175_0041.
* Molybdoenzyme molybdenum cofactor <=> Guanylyl molybdenum cofactor. Molybdoenzyme molybdenum cofactor + GTP <=> Guanylyl molybdenum cofactor + Diphosphate (R11581, EC 2.7.7.77). Catalysed by molybdenum cofactor guanylyltransferase: mobA (CVIC12175_1579).
* Propanoate <=> Propanoyl-CoA. ATP + Propanoate + CoA <=> AMP + Diphosphate + Propanoyl-CoA (R00925, EC 6.2.1.17). Catalysed by propionyl-CoA synthetase: prpE (CVIC12175_1095).
* Propanoate <=> Propanoyl phosphate. ATP + Propanoate <=> ADP + Propanoyl phosphate (R01353, EC 2.7.2.1). Catalysed by acetate kinase: ackA.
* Agmatine <=> N-Carbamoylputrescine. Agmatine + H2O <=> N-Carbamoylputrescine + Ammonia (R01416, EC 3.5.3.12). Catalysed by agmatine deiminase: aguA (CVIC12175_0540).
* N-Carbamoylputrescine <=> Putrescine. N-Carbamoylputrescine + H2O <=> Putrescine + CO2 + Ammonia (R01152, EC 3.5.1.53). Catalysed by N-carbamoylputrescine amidase: aguB (CVIC12175_0541).
* Agmatine <=> N1-[(S)-3-amino-3-carboxypropyl]agmatine. N1-[(S)-3-amino-3-carboxypropyl]agmatine + NADP+ + H2O <=> Agmatine + L-Aspartate 4-semialdehyde + NADPH + H+ (R13291, EC 1.5.1.55). Catalysed by carboxyaminopropylagmatine dehydrogenase: CVIC12175_1255.
* N1-[(S)-3-amino-3-carboxypropyl]agmatine <=> N1-(3-Aminopropyl)agmatine. N1-[(S)-3-amino-3-carboxypropyl]agmatine <=> N1-(3-Aminopropyl)agmatine + CO2 (R13284, EC 4.1.1.127). Catalysed by carboxyaminopropylagmatine decarboxylase: nspC (CVIC12175_0272).
* 3'-Phosphoadenylyl sulfate <=> Adenylyl sulfate. 3'-Phosphoadenylyl sulfate + H2O <=> Adenylyl sulfate + Orthophosphate (R00508, EC 3.1.3.7). Catalysed by 3'(2'), 5'-bisphosphate nucleotidase: cysQ (CVIC12175_1593).
* sn-Glycerol 3-phosphate <=> Glycerone phosphate. sn-Glycerol 3-phosphate + NAD+ <=> Glycerone phosphate + NADH + H+ (R00842, EC 1.1.1.94). Catalysed by glycerol-3-phosphate dehydrogenase (NAD(P)+): gpsA (CVIC12175_0897).
* sn-Glycerol 3-phosphate <=> Glycerone phosphate. sn-Glycerol 3-phosphate + NADP+ <=> Glycerone phosphate + NADPH + H+ (R00844, EC 1.1.1.94). Catalysed by glycerol-3-phosphate dehydrogenase (NAD(P)+): gpsA.
* sn-Glycerol 3-phosphate <=> 1-Acyl-sn-glycerol 3-phosphate. Acyl phosphate + sn-Glycerol 3-phosphate <=> 1-Acyl-sn-glycerol 3-phosphate + Orthophosphate (R12241, EC 2.3.1.275). Catalysed by acyl phosphate:glycerol-3-phosphate acyltransferase: plsY (CVIC12175_1371).
* 1,2-Diacyl-sn-glycerol <=> Phosphatidate. ATP + 1,2-Diacyl-sn-glycerol <=> ADP + Phosphatidate (R02240, EC 2.7.1.107). Catalysed by diacylglycerol kinase (ATP): dgkA (CVIC12175_0137).
* CDP-diacylglycerol <=> Phosphatidylglycerophosphate. CDP-diacylglycerol + sn-Glycerol 3-phosphate <=> CMP + Phosphatidylglycerophosphate (R01801, EC 2.7.8.5). Catalysed by CDP-diacylglycerol---glycerol-3-phosphate 3-phosphatidyltransferase: pgsA (CVIC12175_0890).
* Phosphatidylglycerophosphate <=> Phosphatidylglycerol. Phosphatidylglycerophosphate + H2O <=> Phosphatidylglycerol + Orthophosphate (R02029, EC 3.1.3.27). Catalysed by phosphatidylglycerophosphatase A: pgpA (CVIC12175_1625).
* D-Glucose 6-phosphate <=> D-Fructose 6-phosphate (R00771, EC 5.3.1.9). Catalysed by glucose-6-phosphate isomerase: pgi.
* D-Ornithine <=> 5-Amino-2-oxopentanoic acid. D-Ornithine + 2-Oxo acid <=> 5-Amino-2-oxopentanoic acid + D-Amino acid (R02459, EC 2.6.1.21). Catalysed by D-alanine transaminase: CVIC12175_0482.
* Cys-Gly <=> Glycine + L-Cysteine. Cys-Gly + H2O <=> L-Cysteine + Glycine (R00899, EC 3.4.11.1, 3.4.13.-). Catalysed by leucyl aminopeptidase: CVIC12175_0928; dipeptidase D: CVIC12175_0748.
* R-S-Cysteinylglycine <=> S-Substituted L-cysteine. R-S-Cysteinylglycine + H2O <=> S-Substituted L-cysteine + Glycine (R04951, EC 3.4.11.1, 3.4.13.-). Catalysed by leucyl aminopeptidase: CVIC12175_0928; dipeptidase D: CVIC12175_0748.
* L-Fuculose 1-phosphate <=> Glycerone phosphate. L-Fuculose 1-phosphate <=> Glycerone phosphate + (S)-Lactaldehyde (R02262, EC 4.1.2.17). Catalysed by L-fuculose-phosphate aldolase: CVIC12175_0487.
* Nitroalkane <=> Nitrite. Ethylnitronate + Oxygen + Reduced FMN <=> Acetaldehyde + Nitrite + FMN + H2O (R00025, EC 1.13.12.16). Catalysed by nitronate monooxygenase: npd (CVIC12175_0580).
* L-Asparagine <=> L-Aspartate. L-Asparagine + H2O <=> L-Aspartate + Ammonia (R00485, EC 3.5.1.1). Catalysed by L-asparaginase: ansB (CVIC12175_1116).
* Nitrile <=> Ammonia. Nitrile + 2 H2O <=> Carboxylate + Ammonia (R00540, EC 3.5.5.1). Catalysed by nitrilase: CVIC12175_1033.
* ITP <=> IMP. ITP + H2O <=> IMP + Diphosphate (R00720, EC 3.6.1.66). Catalysed by XTP/dITP diphosphohydrolase: CVIC12175_1256.
* ITP <=> IDP. ATP + IDP <=> ADP + ITP (R00722, EC 2.7.4.6). Catalysed by nucleoside-diphosphate kinase: ndk.
* Ethanol <=> Acetaldehyde. Ethanol + NADP+ <=> Acetaldehyde + NADPH + H+ (R00746, EC 1.1.1.2). Catalysed by alcohol dehydrogenase (NADP+): CVIC12175_0100.
* O-Acetyl-L-homoserine <=> L-Homocysteine. O-Acetyl-L-homoserine + Hydrogen sulfide <=> L-Homocysteine + Acetate (R01287, EC 2.5.1.49). Catalysed by O-acetylhomoserine (thiol)-lyase: metY.
* Acyl-[acyl-carrier protein] <=> trans-2,3-Dehydroacyl-[acyl-carrier protein]. Acyl-[acyl-carrier protein] + NADP+ <=> trans-2,3-Dehydroacyl-[acyl-carrier protein] + NADPH + H+ (R01404, EC 1.3.1.10). Catalysed by enoyl-[acyl-carrier protein] reductase I: fabI.
* Deoxycytidine <=> dCMP. dCMP + H2O <=> Deoxycytidine + Orthophosphate (R01664, EC 3.1.3.5). Catalysed by 5'/3'-nucleotidase: surE; 5'-nucleotidase / UDP-sugar diphosphatase: ushA.
* (R)-S-Lactoylglutathione <=> (R)-Lactate. (R)-S-Lactoylglutathione + H2O <=> Glutathione + (R)-Lactate (R01736, EC 3.1.2.6). Catalysed by hydroxyacylglutathione hydrolase: CVIC12175_0744.
* O-Acetyl-L-homoserine <=> L-Homoserine. Acetyl-CoA + L-Homoserine <=> CoA + O-Acetyl-L-homoserine (R01776, EC 2.3.1.31). Catalysed by homoserine O-acetyltransferase/O-succinyltransferase: metX.
* O-Acetyl-L-homoserine <=> L-Homocysteine. O-Acetyl-L-homoserine + Thiosulfate + Thioredoxin + H+ <=> L-Homocysteine + Sulfite + Thioredoxin disulfide + Acetate (R02026). Catalysed by O-acetylhomoserine (thiol)-lyase: metY.
* Nicotinamide-beta-riboside <=> Nicotinamide D-ribonucleotide. Nicotinamide D-ribonucleotide + H2O <=> Nicotinamide-beta-riboside + Orthophosphate (R02323, EC 3.1.3.5). Catalysed by 5'/3'-nucleotidase: surE; 5'-nucleotidase / UDP-sugar diphosphatase: ushA.
* Nicotinamide D-ribonucleotide <=> NAD+. ATP + Nicotinamide D-ribonucleotide <=> Diphosphate + NAD+ (R00137, EC 2.7.7.18). Catalysed by nicotinate-nucleotide adenylyltransferase: nadD.
* Nicotinamide D-ribonucleotide <=> Nicotinamide. Nicotinamide D-ribonucleotide + Diphosphate <=> Nicotinamide + 5-Phospho-alpha-D-ribose 1-diphosphate (R01271, EC 2.4.2.12). Catalysed by nicotinamide phosphoribosyltransferase: nadV (CVIC12175_1622).
* Nicotinamide D-ribonucleotide <=> Nicotinate D-ribonucleotide. Nicotinamide D-ribonucleotide + H2O <=> Nicotinate D-ribonucleotide + Ammonia (R02322, EC 3.5.1.42). Catalysed by nicotinamide-nucleotide amidase: cinA (CVIC12175_1068).
* Deoxyuridine <=> dUMP. dUMP + H2O <=> Deoxyuridine + Orthophosphate (R02102, EC 3.1.3.5). Catalysed by 5'/3'-nucleotidase: surE; 5'-nucleotidase / UDP-sugar diphosphatase: ushA.
* beta-D-Fructose 6-phosphate <=> alpha-D-Glucose 6-phosphate. alpha-D-Glucose 6-phosphate <=> beta-D-Fructose 6-phosphate (R02740, EC 5.3.1.9). Catalysed by glucose-6-phosphate isomerase: pgi.
* 3-Oxoacyl-[acyl-carrier protein] <=> (3R)-3-Hydroxyacyl-[acyl-carrier protein]. (3R)-3-Hydroxyacyl-[acyl-carrier protein] + NADP+ <=> 3-Oxoacyl-[acyl-carrier protein] + NADPH + H+ (R02767, EC 1.1.1.100). Catalysed by 3-oxoacyl-[acyl-carrier protein] reductase: fabG.
* (3R)-3-Hydroxyacyl-[acyl-carrier protein] <=> trans-2,3-Dehydroacyl-[acyl-carrier protein]. (3R)-3-Hydroxyacyl-[acyl-carrier protein] <=> trans-2,3-Dehydroacyl-[acyl-carrier protein] + H2O (R10208, EC 4.2.1.59). Catalysed by 3-hydroxyacyl-[acyl-carrier-protein] dehydratase: fabZ.
* UDP-N-acetylmuramoyl-L-alanine <=> UDP-N-acetylmuramoyl-L-alanyl-D-glutamate. ATP + UDP-N-acetylmuramoyl-L-alanine + D-Glutamate <=> ADP + Orthophosphate + UDP-N-acetylmuramoyl-L-alanyl-D-glutamate (R02783, EC 6.3.2.9). Catalysed by UDP-N-acetylmuramoylalanine--D-glutamate ligase: murD (CVIC12175_0397).
* UDP-N-acetylmuramoyl-L-alanyl-gamma-D-glutamyl-L-lysine <=> UDPMurNAc(oyl-L-Ala-D-gamma-Glu-L-Lys-D-Ala-D-Ala). ATP + UDP-N-acetylmuramoyl-L-alanyl-gamma-D-glutamyl-L-lysine + D-Alanyl-D-alanine <=> ADP + Orthophosphate + UDPMurNAc(oyl-L-Ala-D-gamma-Glu-L-Lys-D-Ala-D-Ala) (R04573, EC 6.3.2.10). Catalysed by UDP-N-acetylmuramoyl-tripeptide--D-alanyl-D-alanine ligase: murF.
* UDPMurNAc(oyl-L-Ala-D-gamma-Glu-L-Lys-D-Ala-D-Ala) <=> MurAc(oyl-L-Ala-D-gamma-Glu-L-Lys-D-Ala-D-Ala)-diphospho-undecaprenol. UDPMurNAc(oyl-L-Ala-D-gamma-Glu-L-Lys-D-Ala-D-Ala) + di-trans,poly-cis-Undecaprenyl phosphate <=> UMP + MurAc(oyl-L-Ala-D-gamma-Glu-L-Lys-D-Ala-D-Ala)-diphospho-undecaprenol (R05629, EC 2.7.8.13). Catalysed by phospho-N-acetylmuramoyl-pentapeptide-transferase: mraY.
* MurAc(oyl-L-Ala-D-gamma-Glu-L-Lys-D-Ala-D-Ala)-diphospho-undecaprenol <=> Undecaprenyl-diphospho-N-acetylmuramoyl-(N-acetylglucosamine)-L-alanyl-gamma-D-glutamyl-L-lysyl-D-alanyl-D-alanine. MurAc(oyl-L-Ala-D-gamma-Glu-L-Lys-D-Ala-D-Ala)-diphospho-undecaprenol + UDP-N-acetyl-alpha-D-glucosamine <=> Undecaprenyl-diphospho-N-acetylmuramoyl-(N-acetylglucosamine)-L-alanyl-gamma-D-glutamyl-L-lysyl-D-alanyl-D-alanine + UDP (R05662, EC 2.4.1.227). Catalysed by UDP-N-acetylglucosamine--N-acetylmuramyl-(pentapeptide) pyrophosphoryl-undecaprenol N-acetylglucosamine transferase: murG.
* XTP <=> Xanthosine 5'-phosphate. XTP + H2O <=> Xanthosine 5'-phosphate + Diphosphate (R02720, EC 3.6.1.66). Catalysed by XTP/dITP diphosphohydrolase: CVIC12175_1256.
* Pantetheine <=> Pantetheine 4'-phosphate. ATP + Pantetheine <=> ADP + Pantetheine 4'-phosphate (R02971, EC 2.7.1.33). Catalysed by type III pantothenate kinase: coaX.
* UDP-N-acetylmuramoyl-L-alanine <=> UDP-N-acetylmuramate. ATP + UDP-N-acetylmuramate + L-Alanine <=> ADP + Orthophosphate + UDP-N-acetylmuramoyl-L-alanine (R03193, EC 6.3.2.8). Catalysed by UDP-N-acetylmuramate--alanine ligase: murC (CVIC12175_1032).
* 3'-AMP <=> Adenosine. 3'-AMP + H2O <=> Adenosine + Orthophosphate (R01562, EC 3.1.3.6). Catalysed by 5'/3'-nucleotidase: surE.
* 3'-UMP <=> Uridine. 3'-UMP + H2O <=> Uridine + Orthophosphate (R01877, EC 3.1.3.6). Catalysed by 5'/3'-nucleotidase: surE.
* Carbamate <=> Carbamoyl phosphate. ATP + Carbamate <=> ADP + Carbamoyl phosphate (R01395, EC 6.3.5.5). Catalysed by carbamoyl-phosphate synthase large subunit: carB; carbamoyl-phosphate synthase small subunit: carA.
* D-Allose 6-phosphate <=> D-Allulose 6-phosphate (R09030, EC 5.3.1.6). Catalysed by ribose 5-phosphate isomerase B: rpiB.
* Glutaminyl-tRNA <=> L-Glutamyl-tRNA(Gln). Glutaminyl-tRNA + L-Glutamate + Orthophosphate + ADP <=> L-Glutamyl-tRNA(Gln) + L-Glutamine + ATP + H2O (R03905, EC 6.3.5.7). Catalysed by aspartyl-tRNA(Asn)/glutamyl-tRNA(Gln) amidotransferase subunit A: gatA (CVIC12175_1037); aspartyl-tRNA(Asn)/glutamyl-tRNA(Gln) amidotransferase subunit B: gatB (CVIC12175_0898); aspartyl-tRNA(Asn)/glutamyl-tRNA(Gln) amidotransferase subunit C: gatC (CVIC12175_0691).
* L-Glutamyl-tRNA(Gln) <=> L-Glutamate. ATP + L-Glutamate + tRNA(Gln) <=> AMP + Diphosphate + L-Glutamyl-tRNA(Gln) (R03651, EC 6.1.1.24). Catalysed by nondiscriminating glutamyl-tRNA synthetase: gltX1.
* 3'-CMP <=> Cytidine. 3'-CMP + H2O <=> Cytidine + Orthophosphate (R02370, EC 3.1.3.6). Catalysed by 5'/3'-nucleotidase: surE.
* Selenohomocysteine <=> L-Selenomethionine. Selenohomocysteine + 5-Methyltetrahydropteroyltri-L-glutamate <=> L-Selenomethionine + Tetrahydropteroyltri-L-glutamate (R09365, EC 2.1.1.14). Catalysed by 5-methyltetrahydropteroyltriglutamate--homocysteine methyltransferase: metE.
* L-Selenomethionine <=> Selenomethionyl-tRNA(Met). ATP + L-Selenomethionine + tRNA(Met) <=> AMP + Diphosphate + Selenomethionyl-tRNA(Met) (R04773, EC 6.1.1.10). Catalysed by methionyl-tRNA synthetase: metS (CVIC12175_0639).
* Guanosine 3'-phosphate <=> Guanosine. Guanosine 3'-phosphate + H2O <=> Guanosine + Orthophosphate (R02148, EC 3.1.3.6). Catalysed by 5'/3'-nucleotidase: surE.
* L-Allothreonine <=> L-2-Amino-3-oxobutanoic acid. L-Allothreonine + NADP+ <=> L-2-Amino-3-oxobutanoic acid + NADPH + H+ (R10851, EC 1.1.1.381). Catalysed by 3-hydroxy acid dehydrogenase / malonic semialdehyde reductase: CVIC12175_0807.
* (S)-2-Aminobutanoate <=> 2-Oxobutanoate. (S)-2-Aminobutanoate + 2-Oxoglutarate <=> 2-Oxobutanoate + L-Glutamate (R10991, EC 2.6.1.42). Catalysed by branched-chain amino acid aminotransferase: ilvE.
* H. pylori KDO2-lipid IVA <=> Stearoyl-KDO2-lipid IVA. Octadecanoyl-[acyl-carrier protein] + H. pylori KDO2-lipid IVA <=> Stearoyl-KDO2-lipid IVA + Acyl-carrier protein (R12193, EC 2.3.1.-). Catalysed by Kdo2-lipid IVA lauroyltransferase/acyltransferase: waaM.
* Acyl-[acyl-carrier protein] <=> Acyl phosphate. Acyl-[acyl-carrier protein] + Orthophosphate <=> Acyl phosphate + Acyl-carrier protein (R12240, EC 2.3.1.274). Catalysed by phosphate acyltransferase: plsX (CVIC12175_1373).
* Acyl-[acyl-carrier protein] + Malonyl-[acyl-carrier protein] <=> 3-Oxoacyl-[acyl-carrier protein] + CO2 + Acyl-carrier protein (R02768, EC 2.3.1.179). Catalysed by 3-oxoacyl-[acyl-carrier-protein] synthase II: fabF.

Other genes on the map
* ccoN (CVIC12175_1208): cytochrome c oxidase CcoNOPQ, cbb3-type, subunit I [K00404; EC 7.1.1.9]
* ccoO (CVIC12175_1207): cytochrome c oxidase CcoNOPQ, cbb3-type, membrane-bound monoheme cytochrome c subunit II [K00405]
* ccoP (CVIC12175_1205): cytochrome c oxidase CcoNOPQ, cbb3-type, membrane-bound monoheme cytochrome c subunit III [K00406]
* ccoQ (CVIC12175_1206): cytochrome c oxidase CcoNOPQ, cbb3-type, subunit IV [K00407]
* petA (CVIC12175_1329): ubiquinol cytochrome c oxidoreductase PetABC, 2Fe-2S subunit [K00411; EC 7.1.1.8]
* petB (CVIC12175_1330): ubiquinol cytochrome c oxidoreductase PetABC, cytochrome b subunit [K00412]
* petC (CVIC12175_1331): ubiquinol cytochrome c oxidoreductase PetABC, membrane-bound cytochrome c subunit [K00413]
* atpB (CVIC12175_0900): ATP synthase, F0 complex, a subunit [K02108]
* atpF' (CVIC12175_0342): ATP synthase, F0 complex, b' subunit [K02109]
* atpF (CVIC12175_0343): ATP synthase, F0 complex, b subunit [K02109]
* atpE (CVIC12175_1074): ATP synthase, F0 complex, c subunit [K02110]
* atpA (CVIC12175_0345): ATP synthase, F1 complex, alpha subunit [K02111; EC 7.1.2.2, 7.2.2.1]
* atpD (CVIC12175_0347): ATP synthase, F1 complex, beta subunit [K02112; EC 7.1.2.2, 7.2.2.1]
* atpH (CVIC12175_0344): ATP synthase, F1 complex, delta subunit [K02113]
* atpC (CVIC12175_0348): ATP synthase, F1 complex, epsilon subunit [K02114]
* atpG (CVIC12175_0346): ATP synthase, F1 complex, gamma subunit [K02115]
* waaC (CVIC12175_0225): heptosyltransferase I [K02841; EC 2.4.99.23]
* waaF (CVIC12175_0221): heptosyltransferase II [K02843; EC 2.4.99.24]
* CVIC12175_0222: glycosyltransferase, family 1 [K02844; EC 2.4.1.-]
* waaQ (CVIC12175_0223): heptosyltransferase III [K02849; EC 2.4.99.25]
* ftsI (CVIC12175_0663): cell division protein FtsI / penicillin-binding protein [K03587; EC 3.4.16.4]
* pbpA (CVIC12175_1122): penicillin-binding protein 1A [K05366; EC 2.4.99.28, 3.4.16.4]
* mrdA (CVIC12175_1005): penicillin-binding protein 2 [K05515; EC 3.4.16.4]
* cccA (CVIC12175_0214): periplasmic monoheme cytochrome c553 [K08738]
* CVIC12175_0834: fumarylacetoacetate (FAA) hydrolase family protein [K29029; EC 5.3.2.2]

Name of this pathway: Metabolic pathways - Campylobacter vicugnae
KEGG pathway camz01100

Modules complete in this genome
* Valine/isoleucine biosynthesis, pyruvate => valine / 2-oxobutanoate => isoleucine (M00019)
* Serine biosynthesis, glycerate-3P => serine (M00020)
* Cysteine biosynthesis, serine => cysteine (M00021)
* Shikimate pathway, phosphoenolpyruvate + erythrose-4P => chorismate (M00022)
* Tryptophan biosynthesis, chorismate => tryptophan (M00023)
* Histidine biosynthesis, PRPP => histidine (M00026)
* Ornithine biosynthesis, glutamate => ornithine (M00028)
* Adenine ribonucleotide biosynthesis, IMP => ADP,ATP (M00049)
* Guanine ribonucleotide biosynthesis, IMP => GDP,GTP (M00050)
* Pyrimidine ribonucleotide biosynthesis, UMP => UDP/UTP,CDP/CTP (M00052)
* Cytochrome c oxidase, cbb3-type (M00156)
* Deoxyribonucleotide biosynthesis, ADP/GDP/CDP/UDP => dATP/dGTP/dCTP/dUTP (M00053)
* beta-Oxidation, acyl-CoA synthesis (M00086)
* CMP-KDO biosynthesis, ribulose-5P => CMP-KDO (M00063)
* ADP-LDmanHep biosynthesis, sedoheptulose-7P => ADP-LDmanHep (M00064)
* NADH:quinone oxidoreductase, prokaryotes (M00144)
* Citrate cycle, first carbon oxidation, oxaloacetate => 2-oxoglutarate (M00010)
* Glycolysis, core module involving three-carbon compounds (M00002)
* Gluconeogenesis, oxaloacetate => fructose-6P (M00003)
* PRPP biosynthesis, ribose-5P => PRPP (M00005)
* Pentose phosphate pathway, non-oxidative phase, fructose-6P => ribose-5P (M00007)
* Proline biosynthesis, glutamate => proline (M00015)
* Lysine biosynthesis, succinyl-DAP pathway, aspartate => lysine (M00016)
* Threonine biosynthesis, aspartate => homoserine => threonine (M00018)
* Coenzyme A biosynthesis, pantothenate => CoA (M00120)
* Heme biosynthesis, plants and bacteria, glutamate => heme (M00121)
* Biotin biosynthesis, pimeloyl-ACP/CoA => biotin (M00123)
* Cytochrome bc1 complex respiratory unit (M00151)
* Dissimilatory nitrate reduction, nitrate => ammonia (M00530)
* Isoleucine biosynthesis, threonine => 2-oxobutanoate => isoleucine (M00570)
* Pimeloyl-ACP biosynthesis, BioC-BioH pathway, malonyl-ACP => pimeloyl-ACP (M00572)
* F-type ATPase, prokaryotes and chloroplasts (M00157)
* Phosphate acetyltransferase-acetate kinase pathway, acetyl-CoA => acetate (M00579)
* Leucine biosynthesis, 2-oxoisovalerate => 2-oxoisocaproate (M00432)
* Fatty acid biosynthesis, initiation (M00082)
* Fatty acid biosynthesis, elongation (M00083)
* Pyruvate oxidation, pyruvate => acetyl-CoA (M00307)
* Phosphatidylethanolamine (PE) biosynthesis, PA => PS => PE (M00093)
* Arginine biosynthesis, ornithine => arginine (M00844)
* Molybdenum cofactor biosynthesis, GTP => molybdenum cofactor (M00880)
* Menaquinone biosynthesis, modified futalosine pathway (M00931)
* UDP-GlcNAc biosynthesis, prokaryotes, Fru-6P => UDP-GlcNAc (M00909)
* UDP-MurNAc biosynthesis, Fru-6P => UDP-MurNAc (M00995)
* GDP-L-Fuc biosynthesis, GDP-Man => GDP-L-Fuc (M01016)
* GDP-DDmanHep biosynthesis, sedoheptulose-7P => GDP-DDmanHep (M01028)
* PreQ1 biosynthesis, GTP => 7-Aminomethyl-7-deazaguanine (M00988)
* UDP-BacNAc4NAc biosynthesis, UDP-GlcNAc => UDP-BacNAc4NAc (M01010)
* GDP-D-Rha biosynthesis, GDP-Man => GDP-D-Rha (M01018)

Related pathways
* Glycolysis / Gluconeogenesis; Citrate cycle (TCA cycle); Pentose phosphate pathway; Pentose and glucuronate interconversions; Fructose and mannose metabolism; Galactose metabolism; Fatty acid biosynthesis; Secondary bile acid biosynthesis; Ubiquinone and other terpenoid-quinone biosynthesis; Oxidative phosphorylation; Arginine biosynthesis; Purine metabolism; Pyrimidine metabolism; Alanine, aspartate and glutamate metabolism; Glycine, serine and threonine metabolism; Monobactam biosynthesis; Cysteine and methionine metabolism; Valine, leucine and isoleucine degradation; Valine, leucine and isoleucine biosynthesis; Lysine biosynthesis; Arginine and proline metabolism; Carbapenem biosynthesis; Histidine metabolism; Tyrosine metabolism; Phenylalanine metabolism; Tryptophan metabolism; Phenylalanine, tyrosine and tryptophan biosynthesis; Novobiocin biosynthesis; beta-Alanine metabolism; Taurine and hypotaurine metabolism; Selenocompound metabolism; Cyanoamino acid metabolism; D-Amino acid metabolism; Glutathione metabolism; Starch and sucrose metabolism; Amino sugar and nucleotide sugar metabolism; Streptomycin biosynthesis; Lipopolysaccharide biosynthesis; O-Antigen nucleotide sugar biosynthesis; Exopolysaccharide biosynthesis; Peptidoglycan biosynthesis; Teichoic acid biosynthesis; Glycerolipid metabolism; Glycerophospholipid metabolism; Pyruvate metabolism; Aminobenzoate degradation; Glyoxylate and dicarboxylate metabolism; Propanoate metabolism; Butanoate metabolism; C5-Branched dibasic acid metabolism; One carbon pool by folate; Methane metabolism; Carbon fixation by Calvin cycle; Other carbon fixation pathways; Thiamine metabolism; Riboflavin metabolism; Vitamin B6 metabolism; Nicotinate and nicotinamide metabolism; Pantothenate and CoA biosynthesis; Biotin metabolism; Folate biosynthesis; Porphyrin metabolism; Terpenoid backbone biosynthesis; Nitrogen metabolism; Sulfur metabolism; Biosynthesis of various plant secondary metabolites
